Pathway: Metabolic pathways - Yersinia pestis Z176003 (part 5 of 9)
KEGG pathway ypz01100
Organism: Yersinia pestis Z176003 (Prokaryotes > Bacteria > Enterobacteria > Yersinia)
Projected from a reference pathway through KEGG orthologs, so not all of it need apply to this organism.

KDO2-lipid A biosynthesis, Raetz pathway, LpxL-LpxM type (module M00060, partly present):
2. UDP-3-O-(3-hydroxytetradecanoyl)-N-acetylglucosamine <=> UDP-3-O-(3-hydroxytetradecanoyl)-D-glucosamine. UDP-3-O-(3-hydroxytetradecanoyl)-N-acetylglucosamine + H2O <=> UDP-3-O-(3-hydroxytetradecanoyl)-D-glucosamine + Acetate (R04587, EC 3.5.1.108). Catalysed by UDP-3-O-[3-hydroxymyristoyl] N-acetylglucosamine deacetylase: lpxC (YPZ3_0539).
3. UDP-3-O-(3-hydroxytetradecanoyl)-D-glucosamine <=> UDP-2,3-bis(3-hydroxytetradecanoyl)glucosamine. UDP-3-O-(3-hydroxytetradecanoyl)-D-glucosamine + (3R)-3-Hydroxytetradecanoyl-[acyl-carrier protein] <=> UDP-2,3-bis(3-hydroxytetradecanoyl)glucosamine + Acyl-carrier protein (R04550, EC 2.3.1.191). Catalysed by UDP-3-O-[3-hydroxymyristoyl] glucosamine N-acyltransferase: lpxD (YPZ3_0961).
4. UDP-2,3-bis(3-hydroxytetradecanoyl)glucosamine <=> Lipid X. UDP-2,3-bis(3-hydroxytetradecanoyl)glucosamine + H2O <=> UMP + Lipid X (R04549, EC 3.6.1.54). Catalysed by UDP-2,3-diacylglucosamine hydrolase: YPZ3_2709.
5. UDP-2,3-bis(3-hydroxytetradecanoyl)glucosamine + Lipid X <=> Lipid A disaccharide. UDP-2,3-bis(3-hydroxytetradecanoyl)glucosamine + Lipid X <=> UDP + Lipid A disaccharide (R04606, EC 2.4.1.182). Catalysed by lipid-A-disaccharide synthase: lpxB (YPZ3_0964).
6. Lipid A disaccharide <=> 2,3,2'3'-Tetrakis(3-hydroxytetradecanoyl)-D-glucosaminyl-1,6-beta-D-glucosamine 1,4'-bisphosphate. ATP + Lipid A disaccharide <=> ADP + 2,3,2'3'-Tetrakis(3-hydroxytetradecanoyl)-D-glucosaminyl-1,6-beta-D-glucosamine 1,4'-bisphosphate (R04657, EC 2.7.1.130). Catalysed by tetraacyldisaccharide 4'-kinase: lpxK (YPZ3_1275).
7. 2,3,2'3'-Tetrakis(3-hydroxytetradecanoyl)-D-glucosaminyl-1,6-beta-D-glucosamine 1,4'-bisphosphate <=> 3-Deoxy-D-manno-octulosonyl-lipid IV(A). 2,3,2'3'-Tetrakis(3-hydroxytetradecanoyl)-D-glucosaminyl-1,6-beta-D-glucosamine 1,4'-bisphosphate + CMP-3-deoxy-D-manno-octulosonate <=> 3-Deoxy-D-manno-octulosonyl-lipid IV(A) + CMP (R04658, EC 2.4.99.12). Catalysed by 3-deoxy-D-manno-octulosonic-acid transferase: kdtA (YPZ3_0050).
8. 3-Deoxy-D-manno-octulosonyl-lipid IV(A) <=> KDO2-lipid IVA. 3-Deoxy-D-manno-octulosonyl-lipid IV(A) + CMP-3-deoxy-D-manno-octulosonate <=> KDO2-lipid IVA + CMP (R05074, EC 2.4.99.13). Catalysed by 3-deoxy-D-manno-octulosonic-acid transferase: kdtA.
9. KDO2-lipid IVA <=> Lauroyl-KDO2-lipid IV(A). Reaction R05146. No gene is listed for this step.
10. Lauroyl-KDO2-lipid IV(A) <=> KDO2-lipid A. Tetradecanoyl-[acp] + Lauroyl-KDO2-lipid IV(A) <=> KDO2-lipid A + Acyl-carrier protein (R05075, EC 2.3.1.243). Catalysed by lauroyl-Kdo2-lipid IVA myristoyltransferase: msbB (YPZ3_1761).

Thiamine biosynthesis, prokaryotes, AIR (+ DXP/tyrosine) => TMP/TPP (module M00127, partly present):
1. Sulfur-carrier protein <=> Adenylyl-[sulfur-carrier protein]. Sulfur-carrier protein + ATP <=> Adenylyl-[sulfur-carrier protein] + Diphosphate (R07459, EC 2.7.7.73). Catalysed by sulfur carrier protein ThiS adenylyltransferase: thiF (YPZ3_3301).
2. Adenylyl-[sulfur-carrier protein] <=> Thiocarboxy-[sulfur-carrier protein]. [Enzyme]-S-sulfanylcysteine + Adenylyl-[sulfur-carrier protein] + Reduced acceptor <=> AMP + Thiocarboxy-[sulfur-carrier protein] + [Enzyme]-cysteine + Acceptor (R07461, EC 2.8.1.4). Catalysed by tRNA uracil 4-sulfurtransferase: YPZ3_2793.
3. New starting compound: L-Tyrosine <=> Iminoglycine. L-Tyrosine + S-Adenosyl-L-methionine + Reduced acceptor <=> Iminoglycine + 4-Cresol + 5'-Deoxyadenosine + L-Methionine + Acceptor (R10246, EC 4.1.99.19). Catalysed by 2-iminoacetate synthase: thiH (YPZ3_3303).
4. 1-Deoxy-D-xylulose 5-phosphate + Iminoglycine + Thiocarboxy-[sulfur-carrier protein] <=> 2-[(2R,5Z)-2-Carboxy-4-methylthiazol-5(2H)-ylidene]ethyl phosphate. 1-Deoxy-D-xylulose 5-phosphate + Iminoglycine + Thiocarboxy-[sulfur-carrier protein] <=> 2-[(2R,5Z)-2-Carboxy-4-methylthiazol-5(2H)-ylidene]ethyl phosphate + Sulfur-carrier protein + 2 H2O (R10247, EC 2.8.1.10). Catalysed by thiazole synthase: YPZ3_3302.
5. 2-[(2R,5Z)-2-Carboxy-4-methylthiazol-5(2H)-ylidene]ethyl phosphate <=> 2-(2-Carboxy-4-methylthiazol-5-yl)ethyl phosphate. Reaction R09977. No gene is listed for this step.
6. New starting compound: Aminoimidazole ribotide <=> 4-Amino-2-methyl-5-(phosphooxymethyl)pyrimidine. Aminoimidazole ribotide + S-Adenosyl-L-methionine <=> 4-Amino-2-methyl-5-(phosphooxymethyl)pyrimidine + 5'-Deoxyadenosine + L-Methionine + Formate + CO (R03472, EC 4.1.99.17). Catalysed by phosphomethylpyrimidine synthase: thiC (YPZ3_3299).
7. 4-Amino-2-methyl-5-(phosphooxymethyl)pyrimidine <=> 4-Amino-5-hydroxymethyl-2-methylpyrimidine diphosphate. ATP + 4-Amino-2-methyl-5-(phosphooxymethyl)pyrimidine <=> ADP + 4-Amino-5-hydroxymethyl-2-methylpyrimidine diphosphate (R04509, EC 2.7.4.7). Catalysed by hydroxymethylpyrimidine/phosphomethylpyrimidine kinase: thiD (YPZ3_2465).
8. 4-Amino-5-hydroxymethyl-2-methylpyrimidine diphosphate + 2-(2-Carboxy-4-methylthiazol-5-yl)ethyl phosphate <=> Thiamin monophosphate. 4-Amino-5-hydroxymethyl-2-methylpyrimidine diphosphate + 2-(2-Carboxy-4-methylthiazol-5-yl)ethyl phosphate <=> Thiamin monophosphate + Diphosphate + CO2 (R10712, EC 2.5.1.3). Catalysed by thiamine-phosphate pyrophosphorylase: YPZ3_3300.
9. Thiamin monophosphate <=> Thiamin diphosphate. ATP + Thiamin monophosphate <=> ADP + Thiamin diphosphate (R00617, EC 2.7.4.16). Catalysed by thiamine-monophosphate kinase: YPZ3_2798.

C5 isoprenoid biosynthesis, non-mevalonate pathway (module M00096, partly present):
1. D-Glyceraldehyde 3-phosphate + Pyruvate <=> 1-Deoxy-D-xylulose 5-phosphate. Pyruvate + D-Glyceraldehyde 3-phosphate <=> 1-Deoxy-D-xylulose 5-phosphate + CO2 (R05636, EC 2.2.1.7). Catalysed by 1-deoxy-D-xylulose-5-phosphate synthase: dxs (YPZ3_2795).
2. 1-Deoxy-D-xylulose 5-phosphate <=> 2-C-Methyl-D-erythritol 4-phosphate. 2-C-Methyl-D-erythritol 4-phosphate + NADP+ <=> 1-Deoxy-D-xylulose 5-phosphate + NADPH + H+ (R05688, EC 1.1.1.267). Catalysed by 1-deoxy-D-xylulose-5-phosphate reductoisomerase: dxr (YPZ3_0955).
3. 2-C-Methyl-D-erythritol 4-phosphate <=> 4-(Cytidine 5'-diphospho)-2-C-methyl-D-erythritol. 2-C-Methyl-D-erythritol 4-phosphate + CTP <=> 4-(Cytidine 5'-diphospho)-2-C-methyl-D-erythritol + Diphosphate (R05633, EC 2.7.7.60). Catalysed by 2-C-methyl-D-erythritol 4-phosphate cytidylyltransferase: ispD (YPZ3_2960).
4. 4-(Cytidine 5'-diphospho)-2-C-methyl-D-erythritol <=> 2-Phospho-4-(cytidine 5'-diphospho)-2-C-methyl-D-erythritol. 4-(Cytidine 5'-diphospho)-2-C-methyl-D-erythritol + ATP <=> 2-Phospho-4-(cytidine 5'-diphospho)-2-C-methyl-D-erythritol + ADP (R05634, EC 2.7.1.148). Catalysed by 4-diphosphocytidyl-2-C-methyl-D-erythritol kinase: YPZ3_1805.
5. 2-Phospho-4-(cytidine 5'-diphospho)-2-C-methyl-D-erythritol <=> 2-C-Methyl-D-erythritol 2,4-cyclodiphosphate. 2-Phospho-4-(cytidine 5'-diphospho)-2-C-methyl-D-erythritol <=> 2-C-Methyl-D-erythritol 2,4-cyclodiphosphate + CMP (R05637, EC 4.6.1.12). Catalysed by 2-C-methyl-D-erythritol 2,4-cyclodiphosphate synthase: ispF (YPZ3_2959).
6. 2-C-Methyl-D-erythritol 2,4-cyclodiphosphate <=> 1-Hydroxy-2-methyl-2-butenyl 4-diphosphate. 2-C-Methyl-D-erythritol 2,4-cyclodiphosphate + 2 Reduced ferredoxin <=> 1-Hydroxy-2-methyl-2-butenyl 4-diphosphate + H2O + 2 Oxidized ferredoxin (R08689, EC 1.17.7.1). Catalysed by (E)-4-hydroxy-3-methylbut-2-enyl-diphosphate synthase: aarC (YPZ3_2449). Alternatively: 1-Hydroxy-2-methyl-2-butenyl 4-diphosphate + H2O + Oxidized flavodoxin <=> 2-C-Methyl-D-erythritol 2,4-cyclodiphosphate + Reduced flavodoxin (R10859, EC 1.17.7.3). Catalysed by (E)-4-hydroxy-3-methylbut-2-enyl-diphosphate synthase: aarC.
7. 1-Hydroxy-2-methyl-2-butenyl 4-diphosphate <=> Isopentenyl diphosphate. 1-Hydroxy-2-methyl-2-butenyl 4-diphosphate + 2 Reduced ferredoxin + 2 H+ <=> Isopentenyl diphosphate + 2 Oxidized ferredoxin + H2O (R05884, EC 1.17.7.4). Catalysed by 4-hydroxy-3-methylbut-2-en-1-yl diphosphate reductase: lytB (YPZ3_0464).
8. Isopentenyl diphosphate <=> Dimethylallyl diphosphate. Reaction R01123. No gene is listed for this step.

Pimeloyl-ACP biosynthesis, BioC-BioH pathway, malonyl-ACP => pimeloyl-ACP (module M00572, partly present):
1. Malonyl-[acyl-carrier protein] <=> Malonyl-[acp] methyl ester. S-Adenosyl-L-methionine + Malonyl-[acyl-carrier protein] <=> S-Adenosyl-L-homocysteine + Malonyl-[acp] methyl ester (R09543, EC 2.1.1.197). Catalysed by malonyl-CoA O-methyltransferase: bioC (YPZ3_1045).
2. Malonyl-[acp] methyl ester <=> 3-Ketoglutaryl-[acp] methyl ester. Malonyl-[acp] methyl ester + Malonyl-[acyl-carrier protein] <=> 3-Ketoglutaryl-[acp] methyl ester + CO2 + Acyl-carrier protein (R10115, EC 2.3.1.179, 2.3.1.41). Catalysed by 3-oxoacyl-[acyl-carrier-protein] synthase I: YPZ3_1326, fabB; 3-oxoacyl-[acyl-carrier-protein] synthase II: fabF, YPZ3_2088.
3. 3-Ketoglutaryl-[acp] methyl ester <=> 3-Hydroxyglutaryl-[acp] methyl ester. 3-Ketoglutaryl-[acp] methyl ester + NADPH + H+ <=> 3-Hydroxyglutaryl-[acp] methyl ester + NADP+ (R10116, EC 1.1.1.100). Catalysed by 3-oxoacyl-[acyl-carrier protein] reductase: YPZ3_1327, fabG.
4. 3-Hydroxyglutaryl-[acp] methyl ester <=> Enoylglutaryl-[acp] methyl ester. 3-Hydroxyglutaryl-[acp] methyl ester <=> Enoylglutaryl-[acp] methyl ester + H2O (R10117, EC 4.2.1.59). Catalysed by 3-hydroxyacyl-[acyl-carrier-protein] dehydratase: fabZ.
5. Enoylglutaryl-[acp] methyl ester <=> Glutaryl-[acp] methyl ester. Reaction R10118. No gene is listed for this step.
6. Glutaryl-[acp] methyl ester <=> 3-Ketopimeloyl-[acp] methyl ester. Glutaryl-[acp] methyl ester + Malonyl-[acyl-carrier protein] <=> 3-Ketopimeloyl-[acp] methyl ester + CO2 + Acyl-carrier protein (R10119, EC 2.3.1.179, 2.3.1.41). Catalysed by 3-oxoacyl-[acyl-carrier-protein] synthase I: YPZ3_1326, fabB; 3-oxoacyl-[acyl-carrier-protein] synthase II: fabF, YPZ3_2088.
7. 3-Ketopimeloyl-[acp] methyl ester <=> 3-Hydroxypimeloyl-[acp] methyl ester. 3-Ketopimeloyl-[acp] methyl ester + NADPH + H+ <=> 3-Hydroxypimeloyl-[acp] methyl ester + NADP+ (R10120, EC 1.1.1.100). Catalysed by 3-oxoacyl-[acyl-carrier protein] reductase: YPZ3_1327, fabG.
8. 3-Hydroxypimeloyl-[acp] methyl ester <=> Enoylpimeloyl-[acp] methyl ester. 3-Hydroxypimeloyl-[acp] methyl ester <=> Enoylpimeloyl-[acp] methyl ester + H2O (R10121, EC 4.2.1.59). Catalysed by 3-hydroxyacyl-[acyl-carrier-protein] dehydratase: fabZ.
9. Enoylpimeloyl-[acp] methyl ester <=> Pimeloyl-[acyl-carrier protein] methyl ester. Reaction R10122. No gene is listed for this step.
10. Pimeloyl-[acyl-carrier protein] methyl ester <=> Pimeloyl-[acyl-carrier protein]. Pimeloyl-[acyl-carrier protein] methyl ester + H2O <=> Pimeloyl-[acyl-carrier protein] + Methanol (R09725, EC 3.1.1.85). Catalysed by pimeloyl-[acyl-carrier protein] methyl ester esterase: bioH (YPZ3_0112).

CDP-Tyv biosynthesis, Glc-1P => CDP-Par => CDP-Tyv (module M01029, partly present):
1. D-Glucose 1-phosphate <=> CDP-glucose. CTP + D-Glucose 1-phosphate <=> Diphosphate + CDP-glucose (R00956, EC 2.7.7.33). Catalysed by glucose-1-phosphate cytidylyltransferase: ddhA (YPZ3_2744).
2. CDP-glucose <=> CDP-4-dehydro-6-deoxy-D-glucose. CDP-glucose <=> CDP-4-dehydro-6-deoxy-D-glucose + H2O (R02426, EC 4.2.1.45). Catalysed by CDP-glucose 4,6-dehydratase: YPZ3_2743.
3. CDP-4-dehydro-6-deoxy-D-glucose <=> CDP-4-dehydro-3,6-dideoxy-D-glucose. CDP-4-dehydro-3,6-dideoxy-D-glucose + NAD+ + H2O <=> CDP-4-dehydro-6-deoxy-D-glucose + NADH + H+ (R03391, EC 1.17.1.1). Catalysed by CDP-4-dehydro-6-deoxyglucose reductase, E3: ddhD (YPZ3_2745); CDP-4-dehydro-6-deoxyglucose reductase, E1: ddhC (YPZ3_2742). Alternatively: CDP-4-dehydro-3,6-dideoxy-D-glucose + NADP+ + H2O <=> CDP-4-dehydro-6-deoxy-D-glucose + NADPH + H+ (R03392, EC 1.17.1.1). Catalysed by CDP-4-dehydro-6-deoxyglucose reductase, E3: ddhD; CDP-4-dehydro-6-deoxyglucose reductase, E1: ddhC.
4. CDP-4-dehydro-3,6-dideoxy-D-glucose <=> CDP-3,6-dideoxy-D-glucose. CDP-3,6-dideoxy-D-glucose + NADP+ <=> CDP-4-dehydro-3,6-dideoxy-D-glucose + NADPH + H+ (R04265, EC 1.1.1.342). Catalysed by CDP-paratose synthetase: prt (YPZ3_2741).
5. CDP-3,6-dideoxy-D-glucose <=> CDP-3,6-dideoxy-D-mannose. Reaction R04266. No gene is listed for this step.

Methylcitrate cycle (module M00982, partly present):
1. Oxaloacetate + Propanoyl-CoA <=> 2-Methylcitrate. Reaction R00931. No gene is listed for this step.
2. 2-Methylcitrate <=> 2-Methyl-trans-aconitate. Reaction R11263. No gene is listed for this step.
3. 2-Methyl-trans-aconitate <=> (Z)-But-2-ene-1,2,3-tricarboxylate. Reaction R11264. No gene is listed for this step.
4. (Z)-But-2-ene-1,2,3-tricarboxylate <=> (2S,3R)-3-Hydroxybutane-1,2,3-tricarboxylate. (2S,3R)-3-Hydroxybutane-1,2,3-tricarboxylate <=> (Z)-But-2-ene-1,2,3-tricarboxylate + H2O (R04425, EC 4.2.1.99). Catalysed by aconitate hydratase 2 / 2-methylisocitrate dehydratase: acnB; aconitate hydratase A / 2-methylisocitrate dehydratase: acnA.
5. (2S,3R)-3-Hydroxybutane-1,2,3-tricarboxylate <=> Succinate. (2S,3R)-3-Hydroxybutane-1,2,3-tricarboxylate <=> Pyruvate + Succinate (R00409, EC 4.1.3.30). Catalysed by isocitrate/methylisocitrate lyase: aceA.
6. Succinate <=> Fumarate. Reaction R02164 (sdhA, sdhB, sdhD, frdA, frdB, frdC, frdD), as in step 8 of module M00009.
7. Fumarate <=> (S)-Malate. Reaction R01082 (fumA, fumC), as in step 9 of module M00009.
8. (S)-Malate <=> Oxaloacetate. Reaction R00342 (mdh), as in step 10 of module M00009.

Adenine ribonucleotide degradation, AMP => Urate (module M00958, partly present):
1. AMP <=> IMP. Reaction R00181. No gene is listed for this step.
2. IMP <=> Inosine. IMP + H2O <=> Inosine + Orthophosphate (R01126, EC 3.1.3.5, 3.1.3.-). Catalysed by 5'-nucleotidase: nagD (YPZ3_2317); 5'/3'-nucleotidase: YPZ3_2957; 5'-nucleotidase / UDP-sugar diphosphatase: YPZ3_2724; GMP/IMP 5'-nucleotidase: YPZ3_0121.
3. From the substrate of step 1: AMP <=> Adenosine. AMP + H2O <=> Adenosine + Orthophosphate (R00183, EC 3.1.3.5). Catalysed by 5'-nucleotidase: nagD; 5'/3'-nucleotidase: YPZ3_2957; 5'-nucleotidase / UDP-sugar diphosphatase: YPZ3_2724.
4. Adenosine <=> Inosine. Adenosine + H2O <=> Inosine + Ammonia (R01560, EC 3.5.4.4). Catalysed by purine-nucleoside/S-methyl-5'-thioadenosine phosphorylase / adenosine deaminase: YPZ3_2881.
5. Inosine <=> Hypoxanthine. Inosine + Orthophosphate <=> Hypoxanthine + alpha-D-Ribose 1-phosphate (R01863, EC 2.4.2.1). Catalysed by purine-nucleoside phosphorylase: xapA (YPZ3_1061); purine-nucleoside phosphorylase: deoD (YPZ3_0427); purine-nucleoside/S-methyl-5'-thioadenosine phosphorylase / adenosine deaminase: YPZ3_2881.
6. Hypoxanthine <=> Xanthine. Reaction R01768 or R01769. No gene is listed for this step.
7. Xanthine <=> Urate. Reaction R02103 or R02107. No gene is listed for this step.

GABA (gamma-Aminobutyrate) shunt (module M00027, partly present):
1. L-Glutamate <=> 4-Aminobutanoate. Reaction R00261. No gene is listed for this step.
2. 4-Aminobutanoate <=> Succinate semialdehyde. 4-Aminobutanoate + 2-Oxoglutarate <=> Succinate semialdehyde + L-Glutamate (R01648, EC 2.6.1.19). Catalysed by 4-aminobutyrate aminotransferase: goaG (YPZ3_2479).
3. Succinate semialdehyde <=> Succinate. Succinate semialdehyde + NAD+ + H2O <=> Succinate + NADH + H+ (R00713, EC 1.2.1.16). Catalysed by succinate-semialdehyde dehydrogenase / glutarate-semialdehyde dehydrogenase: YPZ3_1179, gabD (YPZ3_3170). Alternatively: Succinate semialdehyde + NADP+ + H2O <=> Succinate + NADPH + H+ (R00714, EC 1.2.1.16, 1.2.1.79). Catalysed by succinate-semialdehyde dehydrogenase / glutarate-semialdehyde dehydrogenase: YPZ3_1179, gabD.

Polyamine biosynthesis, arginine => agmatine => putrescine => spermidine (module M00133, partly present):
1. L-Arginine <=> Agmatine. L-Arginine <=> Agmatine + CO2 (R00566, EC 4.1.1.19). Catalysed by arginine decarboxylase: YPZ3_1108; arginine decarboxylase: speA (YPZ3_0797).
2. Agmatine <=> Putrescine. Reaction R01157. No gene is listed for this step.
3. New starting compound: S-Adenosyl-L-methionine <=> S-Adenosylmethioninamine. S-Adenosyl-L-methionine + H+ <=> S-Adenosylmethioninamine + CO2 (R00178, EC 4.1.1.50). Catalysed by S-adenosylmethionine decarboxylase: speD (YPZ3_3009).
4. S-Adenosylmethioninamine + Putrescine <=> Spermidine. S-Adenosylmethioninamine + Putrescine <=> 5'-Methylthioadenosine + Spermidine (R01920, EC 2.5.1.16). Catalysed by spermidine synthase: speE (YPZ3_3008).

C1-unit interconversion, prokaryotes (module M00140, partly present):
1. Tetrahydrofolate <=> 5,10-Methylenetetrahydrofolate. 5,10-Methylenetetrahydrofolate + Glycine + H2O <=> Tetrahydrofolate + L-Serine (R00945, EC 2.1.2.1). Catalysed by glycine hydroxymethyltransferase: glyA (YPZ3_2424).
2. 5,10-Methylenetetrahydrofolate <=> 5,10-Methenyltetrahydrofolate. 5,10-Methylenetetrahydrofolate + NADP+ <=> 5,10-Methenyltetrahydrofolate + NADPH (R01220, EC 1.5.1.5). Catalysed by methylenetetrahydrofolate dehydrogenase (NADP+) / methenyltetrahydrofolate cyclohydrolase: folD (YPZ3_2497).
3. 5,10-Methenyltetrahydrofolate <=> 10-Formyltetrahydrofolate. 5,10-Methenyltetrahydrofolate + H2O <=> 10-Formyltetrahydrofolate + H+ (R01655, EC 3.5.4.9). Catalysed by methylenetetrahydrofolate dehydrogenase (NADP+) / methenyltetrahydrofolate cyclohydrolase: folD.
4. 10-Formyltetrahydrofolate <=> Tetrahydrofolate. Reaction R00943. No gene is listed for this step.

Histidine degradation, histidine => N-formiminoglutamate => glutamate (module M00045, partly present):
1. L-Histidine <=> Urocanate. Reaction R01168. No gene is listed for this step.
2. Urocanate <=> 4-Imidazolone-5-propanoate. Reaction R02914. No gene is listed for this step.
3. 4-Imidazolone-5-propanoate <=> N-Formimino-L-glutamate. 4-Imidazolone-5-propanoate + H2O <=> N-Formimino-L-glutamate (R02288, EC 3.5.2.7). Catalysed by imidazolonepropionase: hutI (YPZ3_1846).
4. N-Formimino-L-glutamate <=> N-Formyl-L-glutamate. N-Formimino-L-glutamate + H2O <=> N-Formyl-L-glutamate + Ammonia (R02286, EC 3.5.3.13). Catalysed by formimidoylglutamate deiminase: YPZ3_1844.
5. N-Formyl-L-glutamate <=> L-Glutamate. N-Formyl-L-glutamate + H2O <=> Formate + L-Glutamate (R00525, EC 3.5.1.68). Catalysed by N-formylglutamate deformylase: hutG (YPZ3_1847).

Isoleucine biosynthesis, pyruvate => 2-oxobutanoate (module M00535, partly present):
1. Pyruvate <=> (R)-2-Methylmalate. Reaction R07399. No gene is listed for this step.
2. (R)-2-Methylmalate <=> 2-Methylmaleate. (R)-2-Methylmalate <=> 2-Methylmaleate + H2O (R03896, EC 4.2.1.35). Catalysed by 3-isopropylmalate/(R)-2-methylmalate dehydratase large subunit: leuC; 3-isopropylmalate/(R)-2-methylmalate dehydratase small subunit: leuD.
3. 2-Methylmaleate <=> D-erythro-3-Methylmalate. 2-Methylmaleate + H2O <=> D-erythro-3-Methylmalate (R03898, EC 4.2.1.35). Catalysed by 3-isopropylmalate/(R)-2-methylmalate dehydratase large subunit: leuC; 3-isopropylmalate/(R)-2-methylmalate dehydratase small subunit: leuD.
4. D-erythro-3-Methylmalate <=> 2-Oxobutanoate. 2-Oxobutanoate + CO2 + NADH + H+ <=> D-erythro-3-Methylmalate + NAD+ (R00994, EC 1.1.1.85). Catalysed by 3-isopropylmalate dehydrogenase: YPZ3_0514.

Cysteine biosynthesis, methionine => cysteine (module M00609, partly present):
1. L-Methionine <=> S-Adenosyl-L-methionine. Orthophosphate + Diphosphate + S-Adenosyl-L-methionine <=> ATP + L-Methionine + H2O (R00177, EC 2.5.1.6). Catalysed by S-adenosylmethionine synthetase: metK (YPZ3_0796).
2. S-Adenosyl-L-methionine <=> S-Adenosyl-L-homocysteine. Reaction R10404. No gene is listed for this step.
3. S-Adenosyl-L-homocysteine <=> S-Ribosyl-L-homocysteine. S-Adenosyl-L-homocysteine + H2O <=> S-Ribosyl-L-homocysteine + Adenine (R00194, EC 3.2.2.9). Catalysed by adenosylhomocysteine nucleosidase: mtn (YPZ3_2981).
4. S-Ribosyl-L-homocysteine <=> L-Homocysteine. S-Ribosyl-L-homocysteine <=> (S)-4,5-Dihydroxypentane-2,3-dione + L-Homocysteine (R01291, EC 4.4.1.21). Catalysed by S-ribosylhomocysteine lyase: luxS (YPZ3_2904).
5. L-Homocysteine <=> L-Cystathionine. Reaction R10305. No gene is listed for this step.
6. L-Cystathionine <=> L-Cysteine. Reaction R01001. No gene is listed for this step.

Thiamine salvage pathway, HMP/HET => TMP (module M00899, partly present):
1. 5-(2-Hydroxyethyl)-4-methylthiazole <=> 4-Methyl-5-(2-phosphooxyethyl)thiazole. Reaction R04448. No gene is listed for this step.
2. New starting compound: 4-Amino-5-hydroxymethyl-2-methylpyrimidine <=> 4-Amino-2-methyl-5-(phosphooxymethyl)pyrimidine. ATP + 4-Amino-5-hydroxymethyl-2-methylpyrimidine <=> ADP + 4-Amino-2-methyl-5-(phosphooxymethyl)pyrimidine (R03471, EC 2.7.1.49). Catalysed by hydroxymethylpyrimidine/phosphomethylpyrimidine kinase: thiD.
3. 4-Amino-2-methyl-5-(phosphooxymethyl)pyrimidine <=> 4-Amino-5-hydroxymethyl-2-methylpyrimidine diphosphate. Reaction R04509 (thiD), as in step 7 of module M00127.
4. 4-Amino-5-hydroxymethyl-2-methylpyrimidine diphosphate + 4-Methyl-5-(2-phosphooxyethyl)thiazole <=> Thiamin monophosphate. 4-Amino-5-hydroxymethyl-2-methylpyrimidine diphosphate + 4-Methyl-5-(2-phosphooxyethyl)thiazole <=> Diphosphate + Thiamin monophosphate (R03223, EC 2.5.1.3). Catalysed by thiamine-phosphate pyrophosphorylase: YPZ3_3300.

C10-C20 isoprenoid biosynthesis, bacteria (module M00364, partly present):
1. Dimethylallyl diphosphate + Isopentenyl diphosphate <=> Geranyl diphosphate. Dimethylallyl diphosphate + Isopentenyl diphosphate <=> Diphosphate + Geranyl diphosphate (R01658, EC 2.5.1.1). Catalysed by farnesyl diphosphate synthase: ispA (YPZ3_2794).
2. Geranyl diphosphate + Isopentenyl diphosphate <=> trans,trans-Farnesyl diphosphate. Geranyl diphosphate + Isopentenyl diphosphate <=> Diphosphate + trans,trans-Farnesyl diphosphate (R02003, EC 2.5.1.10). Catalysed by farnesyl diphosphate synthase: ispA.
3. trans,trans-Farnesyl diphosphate + Isopentenyl diphosphate <=> Geranylgeranyl diphosphate. Reaction R02061. No gene is listed for this step.

Staphylopine biosynthesis, L-histidine => staphylopine (module M00949, partly present):
1. L-Histidine <=> D-Histidine. Reaction R12313. No gene is listed for this step.
2. D-Histidine <=> (2S)-2-Amino-4-{[(1R)-1-carboxy-2-(1H-imidazol-4-yl)ethyl]amino}butanoate. S-Adenosyl-L-methionine + D-Histidine <=> (2S)-2-Amino-4-{[(1R)-1-carboxy-2-(1H-imidazol-4-yl)ethyl]amino}butanoate + 5'-Methylthioadenosine (R12341, EC 2.5.1.152). Catalysed by histidine 2-aminobutanoyltransferase: YPZ3_1228.
3. (2S)-2-Amino-4-{[(1R)-1-carboxy-2-(1H-imidazol-4-yl)ethyl]amino}butanoate <=> Staphylopine. Staphylopine + NADP+ + H2O <=> (2S)-2-Amino-4-{[(1R)-1-carboxy-2-(1H-imidazol-4-yl)ethyl]amino}butanoate + Pyruvate + NADPH + H+ (R12237, EC 1.5.1.52). Catalysed by staphylopine/pseudopaline/yersinopine dehydrogenase: YPZ3_1229.

Guanine ribonucleotide degradation, GMP => Urate (module M00959, partly present):
1. GMP <=> Guanosine. GMP + H2O <=> Guanosine + Orthophosphate (R01227, EC 3.1.3.5, 3.1.3.-). Catalysed by 5'-nucleotidase: nagD; 5'/3'-nucleotidase: YPZ3_2957; 5'-nucleotidase / UDP-sugar diphosphatase: YPZ3_2724; GMP/IMP 5'-nucleotidase: YPZ3_0121.
2. Guanosine <=> Guanine. Guanosine + Orthophosphate <=> Guanine + alpha-D-Ribose 1-phosphate (R02147, EC 2.4.2.1). Catalysed by purine-nucleoside phosphorylase: xapA; purine-nucleoside phosphorylase: deoD; purine-nucleoside/S-methyl-5'-thioadenosine phosphorylase / adenosine deaminase: YPZ3_2881.
3. Guanine <=> Xanthine. Reaction R01676. No gene is listed for this step.
4. Xanthine <=> Urate. Reaction R02103 or R02107. No gene is listed for this step.

GDP-DDmanHep biosynthesis, sedoheptulose-7P => GDP-DDmanHep (module M01028, partly present):
1. Sedoheptulose 7-phosphate <=> D-glycero-alpha-D-manno-Heptose 7-phosphate (R09769, EC 5.3.1.28). Catalysed by D-sedoheptulose 7-phosphate isomerase: gmhA.
2. D-glycero-alpha-D-manno-Heptose 7-phosphate <=> D-glycero-alpha-D-manno-Heptose 1,7-bisphosphate. Reaction R09770. No gene is listed for this step.
3. D-glycero-alpha-D-manno-Heptose 1,7-bisphosphate <=> D-glycero-alpha-D-manno-Heptose 1-phosphate. D-glycero-alpha-D-manno-Heptose 1,7-bisphosphate + H2O <=> D-glycero-alpha-D-manno-Heptose 1-phosphate + Orthophosphate (R09771, EC 3.1.3.83). Catalysed by D-glycero-D-manno-heptose 1,7-bisphosphate phosphatase: YPZ3_0980.
4. D-glycero-alpha-D-manno-Heptose 1-phosphate <=> GDP-D-glycero-alpha-D-manno-heptose. Reaction R09772. No gene is listed for this step.

Further reactions:
- 3-Hydroxypropionyl-CoA <=> Propenoyl-CoA. 3-Hydroxypropionyl-CoA <=> Propenoyl-CoA + H2O (R03045, EC 4.2.1.17). Catalysed by 3-hydroxyacyl-CoA dehydrogenase / enoyl-CoA hydratase / 3-hydroxybutyryl-CoA epimerase: faoA; 3-hydroxyacyl-CoA dehydrogenase / enoyl-CoA hydratase / 3-hydroxybutyryl-CoA epimerase / enoyl-CoA isomerase: fadB.
- Propenoyl-CoA <=> Propanoyl-CoA. Propanoyl-CoA + NADP+ <=> Propenoyl-CoA + NADPH + H+ (R00919, EC 1.3.1.-). Catalysed by acrylyl-CoA reductase (NADPH): YPZ3_3147.
- Acetaldehyde <=> Acetyl-CoA. Acetaldehyde + CoA + NAD+ <=> Acetyl-CoA + NADH + H+ (R00228, EC 1.2.1.10). Catalysed by acetaldehyde dehydrogenase / alcohol dehydrogenase: adhE (YPZ3_1666).
- 3-Oxo-OPC8-CoA <=> OPC6-CoA. OPC6-CoA + Acetyl-CoA <=> CoA + 3-Oxo-OPC8-CoA (R07891, EC 2.3.1.16). Catalysed by acetyl-CoA acyltransferase: YPZ3_2557, fadA.
- 3-Oxo-OPC6-CoA <=> OPC4-CoA. OPC4-CoA + Acetyl-CoA <=> CoA + 3-Oxo-OPC6-CoA (R07895, EC 2.3.1.16). Catalysed by acetyl-CoA acyltransferase: YPZ3_2557, fadA.
- 3-Oxo-OPC4-CoA <=> (+)-7-Isojasmonic acid CoA. (+)-7-Isojasmonic acid CoA + Acetyl-CoA <=> CoA + 3-Oxo-OPC4-CoA (R07899, EC 2.3.1.16). Catalysed by acetyl-CoA acyltransferase: YPZ3_2557, fadA.
- 2-Oxoglutarate <=> L-Glutamate. L-Glutamate + NADP+ + H2O <=> 2-Oxoglutarate + Ammonia + NADPH + H+ (R00248, EC 1.4.1.13, 1.4.1.4). Catalysed by glutamate dehydrogenase (NADP+): gdhA (YPZ3_2193); glutamate synthase (NADPH) large chain: YPZ3_3211; glutamate synthase (NADPH) small chain: gltD (YPZ3_3210).
- 5'-Methylthioadenosine <=> 5-Methylthio-D-ribose. 5'-Methylthioadenosine + H2O <=> Adenine + 5-Methylthio-D-ribose (R01401, EC 3.2.2.9). Catalysed by adenosylhomocysteine nucleosidase: mtn.
- 5'-Methylthioadenosine <=> S-Methyl-5-thio-D-ribose 1-phosphate. 5'-Methylthioadenosine + Orthophosphate <=> Adenine + S-Methyl-5-thio-D-ribose 1-phosphate (R01402, EC 2.4.2.28). Catalysed by purine-nucleoside/S-methyl-5'-thioadenosine phosphorylase / adenosine deaminase: YPZ3_2881.
- 4-Methylthio-2-oxobutanoic acid <=> L-Methionine. 4-Methylthio-2-oxobutanoic acid + L-Glutamate <=> L-Methionine + 2-Oxoglutarate (R07396, EC 2.6.1.57). Catalysed by aromatic-amino-acid transaminase: tyrB.
- Acetoacetyl-CoA + Acetyl-CoA <=> (S)-3-Hydroxy-3-methylglutaryl-CoA. (S)-3-Hydroxy-3-methylglutaryl-CoA + CoA <=> Acetyl-CoA + H2O + Acetoacetyl-CoA (R01978, EC 2.3.3.10). Catalysed by hydroxymethylglutaryl-CoA synthase: YPZ3_1328.
- trans-Anhydromevalonate 5-phosphate <=> Isopentenyl phosphate. trans-Anhydromevalonate 5-phosphate <=> Isopentenyl phosphate + CO2 (R12895, EC 4.1.1.126). Catalysed by flavin prenyltransferase: ubiX.
- 5-Oxopentanoate <=> Glutarate. 5-Oxopentanoate + NAD+ + H2O <=> Glutarate + NADH + H+ (R02401, EC 1.2.1.20). Catalysed by succinate-semialdehyde dehydrogenase / glutarate-semialdehyde dehydrogenase: YPZ3_1179, gabD.
- L-Lysine <=> D-Lysine (R00460, EC 5.1.1.10). Catalysed by amino-acid racemase: YPZ3_2546; amino-acid racemase: alr (YPZ3_2014).
- 2-Oxoadipate <=> (R)-2-Hydroxyglutarate. 2-Oxoadipate + Oxygen <=> (R)-2-Hydroxyglutarate + CO2 (R13011, EC 1.13.11.93). Catalysed by 2-oxoadipate dioxygenase/decarboxylase: YPZ3_1276.
- (R)-2-Hydroxyglutarate <=> 2-Oxoglutarate (R13036, EC 1.1.-.-). Catalysed by (R)-2-hydroxyglutarate dehydrogenase: YPZ3_1480.
- Hydrogenobyrinate a,c diamide <=> Cob(II)yrinate a,c diamide. Hydrogenobyrinate a,c diamide + Cobalt ion + ATP + H2O <=> Cob(II)yrinate a,c diamide + Orthophosphate + ADP + H+ (R05227, EC 6.6.1.2). Catalysed by cobaltochelatase CobS: cobS (YPZ3_pMT0053).
- Hydroxypyruvate <=> D-Glycerate. D-Glycerate + NAD+ <=> Hydroxypyruvate + NADH + H+ (R01388, EC 1.1.1.81). Catalysed by glyoxylate/hydroxypyruvate/2-ketogluconate reductase: YPZ3_3498.
- D-Glycerate <=> 2-Phospho-D-glycerate. D-Glycerate + ATP <=> 2-Phospho-D-glycerate + ADP (R08572, EC 2.7.1.165). Catalysed by glycerate 2-kinase: glxK (YPZ3_2185).
- 2-Phosphoglycolate <=> Glycolate. 2-Phosphoglycolate + H2O <=> Glycolate + Orthophosphate (R01334, EC 3.1.3.18). Catalysed by phosphoglycolate phosphatase: gph (YPZ3_0135).
- Hydroxypyruvate <=> D-Glycerate. D-Glycerate + NADP+ <=> Hydroxypyruvate + NADPH + H+ (R01392, EC 1.1.1.79, 1.1.1.81). Catalysed by glyoxylate/hydroxypyruvate/2-ketogluconate reductase: YPZ3_3498.
